KBase model GCF_000816145.1: Inorganic Ion Transport and Metabolism
Organism: Pseudothermotoga hypogea DSM 11164 = NBRC 106472
7 reactions and 8 genes.
The model file names no subsystems; reactions are grouped by the subsystem or pathway that their identifiers have in BiGG, VMH, KEGG or MetaCyc, so a group may be only a fragment of its pathway.

reaction | equation | compartment | EC | gene rule | PMID
Cadmium-translocating P-type ATPase | H2O [cytosol] + ATP [cytosol] + Cd2+ [cytosol] → ADP [cytosol] + Phosphate [cytosol] + H+ [cytosol] + Cd2+ [extracellular space] | several | 3.6.3.3, 3.6.3.46, 3.A.3.-.- | AJ81_RS08035 and AJ81_RS02530 | -
iron (II) transport via ABC system | H2O [cytosol] + ATP [cytosol] + Fe2+ [extracellular space] → ADP [cytosol] + Phosphate [cytosol] + H+ [cytosol] + Fe2+ [cytosol] | several | - | AJ81_RS01055 | -
phosphate-transporting ATPase | H2O [cytosol] + ATP [cytosol] + Phosphate [extracellular space] ⇌ ADP [cytosol] + 2 Phosphate [cytosol] + H+ [cytosol] | several | 3.6.3.27, 3.A.1.7.-, 7.3.2.1 | AJ81_RS08880 and AJ81_RS08865 and AJ81_RS08875 and AJ81_RS08870 | -
zinc transport via ABC system | H2O [cytosol] + ATP [cytosol] + Zn2+ [extracellular space] → ADP [cytosol] + Phosphate [cytosol] + Zn2+ [cytosol] + H+ [cytosol] | several | 3.A.1.15.-, 7.2.2.s | AJ81_RS01405 | -
ATP phosphohydrolase (ferric-ion-transporting) | H2O [cytosol] + ATP [cytosol] + fe3 [extracellular space] → ADP [cytosol] + Phosphate [cytosol] + H+ [cytosol] + fe3 [cytosol] | several | 3.6.3.30, 7.2.2.e | - | -
Mercury (Hg+2) ABC transporter | H2O [cytosol] + ATP [cytosol] + Hg2+ [cytosol] → ADP [cytosol] + Phosphate [cytosol] + H+ [cytosol] + Hg2+ [extracellular space] | several | - | AJ81_RS08035 and AJ81_RS02530 | -
Hydrogen sulfide oxidation | Sulfate + H+ → 2 O2 + H2S | cytosol | - | - | -